# Ribosome - Listeria monocytogenes 10403S (serotype 1/2a)
KEGG pathway lmt03010
Organism: Listeria monocytogenes 10403S (serotype 1/2a) (Prokaryotes > Bacteria > Bacilli > Listeria)
The steps and any description are KEGG's general ones. This genome's genes are matched to them by orthology.
Class: Genetic Information Processing > Translation

[Genes]
* LMRG_01085: small subunit ribosomal protein S1 [K02945]
* LMRG_01309: 30S ribosomal protein S2 [K02967]
* LMRG_02170: 30S ribosomal protein S3 [K02982]
* LMRG_01371: 30S ribosomal protein S4 [K02986]
* LMRG_02159: 30S ribosomal protein S5 [K02988]
* LMRG_02473: 30S ribosomal protein S6 [K02990]
* LMRG_02200: 30S ribosomal protein S7 [K02992]
* LMRG_02162: 30S ribosomal protein S8 [K02994]
* LMRG_02140: 30S ribosomal protein S9 [K02996]
* LMRG_02177: small subunit ribosomal protein S10 [K02946]
* LMRG_02151: 30S ribosomal protein S11 [K02948]
* LMRG_02201: 30S ribosomal protein S12 [K02950]
* LMRG_02152: 30S ribosomal protein S13 [K02952]
* LMRG_02163: 30S ribosomal protein S14p/S29e [K02954]
* LMRG_01029: 30S ribosomal protein S14 [K02954]
* LMRG_00780: 30S ribosomal protein S15 [K02956]
* LMRG_02821: 30S ribosomal protein S16 [K02959]
* LMRG_02167: 30S ribosomal protein S17 [K02961]
* LMRG_02475: 30S ribosomal protein S18 [K02963]
* LMRG_02172: 30S ribosomal protein S19 [K02965]
* LMRG_00933: 30S ribosomal protein S20 [K02968]
* LMRG_00922: 30S ribosomal protein S21 [K02970]
* LMRG_02657: 50S ribosomal protein L1 [K02863]
* LMRG_02173: 50S ribosomal protein L2 [K02886]
* LMRG_02176: 50S ribosomal protein L3 [K02906]
* LMRG_02175: 50S ribosomal protein L4/L1 [K02926]
* LMRG_02164: large subunit ribosomal protein L5 [K02931]
* LMRG_02161: 50S ribosomal protein L6 [K02933]
* LMRG_02655: 50S ribosomal protein L7/L12 [K02935]
* LMRG_02482: 50S ribosomal protein L9 [K02939]
* LMRG_02656: large subunit ribosomal protein L10 [K02864]
* LMRG_02658: 50S ribosomal protein L11 [K02867]
* LMRG_02141: 50S ribosomal protein L13 [K02871]
* LMRG_02166: 50S ribosomal protein L14 [K02874]
* LMRG_02157: 50S ribosomal protein L15 [K02876]
* LMRG_02169: 50S ribosomal protein L16 [K02878]
* LMRG_02149: 50S ribosomal protein L17 [K02879]
* LMRG_02160: 50S ribosomal protein L18 [K02881]
* LMRG_02811: 50S ribosomal protein L19 [K02884]
* LMRG_02829: 50S ribosomal protein L20 [K02887]
* LMRG_01428: 50S ribosomal protein L21 [K02888]
* LMRG_02171: 50S ribosomal protein L22 [K02890]
* LMRG_02174: 50S ribosomal protein L23 [K02892]
* LMRG_02165: 50S ribosomal protein L24 [K02895]
* LMRG_02633: 50S ribosomal protein L25 Ctc-form [K02897]
* LMRG_01430: 50S ribosomal protein L27 [K02899]
* LMRG_00963: 50S ribosomal protein L28 [K02902]
* LMRG_02168: 50S ribosomal protein L29 [K02904]
* LMRG_02158: 50S ribosomal protein L30 [K02907]
* LMRG_01699: 50S ribosomal protein L31 [K02909]
* LMRG_00167: 50S ribosomal protein L32 [K02911]
* LMRG_01197: 50S ribosomal protein L32 [K02911]
* LMRG_00785: 50S ribosomal protein L33 [K02913]
* LMRG_02662: 50S ribosomal protein L33 [K02913]
* LMRG_02427: 50S ribosomal protein L34 [K02914]
* LMRG_02828: 50S ribosomal protein L35 [K02916]
* LMRG_02153: 50S ribosomal protein L36 [K02919]
* LMRG_05509: 16S ribosomal RNA [K01977]
* LMRG_05515: 16S ribosomal RNA [K01977]
* LMRG_05504: 16S ribosomal RNA [K01977]
* LMRG_05518: 16S ribosomal RNA [K01977]
* LMRG_05512: 16S ribosomal RNA [K01977]
* LMRG_05501: 16S ribosomal RNA [K01977]
* LMRG_05514: 23S ribosomal RNA [K01980]
* LMRG_05517: 23S ribosomal RNA [K01980]
* LMRG_05502: 23S ribosomal RNA [K01980]
* LMRG_05505: 23S ribosomal RNA [K01980]
* LMRG_05511: 23S ribosomal RNA [K01980]
* LMRG_05508: 23S ribosomal RNA [K01980]
* LMRG_05503: 5S ribosomal RNA [K01985]
* LMRG_05510: 5S ribosomal RNA [K01985]
* LMRG_05506: 5S ribosomal RNA [K01985]
* LMRG_05513: 5S ribosomal RNA [K01985]
* LMRG_05516: 5S ribosomal RNA [K01985]
* LMRG_05507: 5S ribosomal RNA [K01985]
